Path2Models BMID000000142701: One carbon pool by folate
Organism: Listeria monocytogenes SLCC2376
21 reactions and 12 genes.
The model assigns no subsystems; reactions are grouped by the KEGG pathway of their KEGG reaction, so a group may be only a fragment of its pathway. Arrows are two-way because the pipeline did not curate directions.

reaction | equation | compartment | EC | gene rule | PMID
5,10-Methylenetetrahydrofolate:dUMP C-methyltransferase | (6R)-5,10-methylenetetrahydrofolate + dUMP <-> dTMP + dihydrofolate(2-) | intracellular | 2.1.1.45 | LMOSLCC2376_1836 | -
5,6,7,8-tetrahydrofolate:NAD+ oxidoreductase | H(+) + NADH(2-) + dihydrofolate(2-) <-> (6S)-5,6,7,8-tetrahydrofolate + NAD(+) | intracellular | 1.5.1.3 | LMOSLCC2376_1835 | -
dihydrofolate:NAD+ oxidoreductase | H(+) + NADH(2-) + folate <-> dihydrofolate(2-) + NAD(+) | intracellular | 1.5.1.3 | LMOSLCC2376_1835 | -
5,6,7,8-tetrahydrofolate:NADP+ oxidoreductase | H(+) + dihydrofolate(2-) + NADPH <-> NADP(+) + (6S)-5,6,7,8-tetrahydrofolate | intracellular | 1.5.1.3 | LMOSLCC2376_1835 | -
dihydrofolate:NADP+ oxidoreductase | H(+) + NADPH + folate <-> dihydrofolate(2-) + NADP(+) | intracellular | 1.5.1.3 | LMOSLCC2376_1835 | -
5,10-methylenetetrahydrofolate:NADP+ oxidoreductase | (6R)-5,10-methylenetetrahydrofolate + NADP(+) <-> (6R)-5,10-methenyltetrahydrofolate + NADPH | intracellular | 1.5.1.5 | LMOSLCC2376_1314 | -
R04326 | H2O + N(1)-(5-phospho-D-ribosyl)glycinamide(1-) + (6R)-5,10-methenyltetrahydrofolate <-> 2 H(+) + N(2)-formyl-N(1)-(5-phospho-D-ribosyl)glycinamide(2-) + (6S)-5,6,7,8-tetrahydrofolate | intracellular | 2.1.2.2 | LMOSLCC2376_1724 | -
10-Formyltetrahydrofolate:5'-phosphoribosylglycinamide formyltransferase | H(+) + N(2)-formyl-N(1)-(5-phospho-D-ribosyl)glycinamide(2-) + (6S)-5,6,7,8-tetrahydrofolate <-> 10-formyltetrahydrofolate(2-) + N(1)-(5-phospho-D-ribosyl)glycinamide(1-) | intracellular | 2.1.2.2 | LMOSLCC2376_1724 or LMOSLCC2376_1723 or LMOSLCC2376_1838 | -
10-Formyltetrahydrofolate:5'-phosphoribosyl-5-amino-4-imidazolecarboxamide formyltransferase | 10-formyltetrahydrofolate(2-) + 5-amino-1-(5-phospho-D-ribosyl)imidazole-4-carboxamide(2-) <-> 5-formamido-1-(5-phospho-D-ribosyl)imidazole-4-carboxamide(2-) + (6S)-5,6,7,8-tetrahydrofolate | intracellular | 2.1.2.3 | LMOSLCC2376_1723 or LMOSLCC2376_1724 or LMOSLCC2376_1838 | -
5,10-Methylenetetrahydrofolate:glycine hydroxymethyltransferase | (6R)-5,10-methylenetetrahydrofolate + H2O + glycine <-> L-serine + (6S)-5,6,7,8-tetrahydrofolate | intracellular | 2.1.2.1 | LMOSLCC2376_2433 or LMOSLCC2376_1302 | -
S-aminomethyldihydrolipoylprotein:(6S)-tetrahydrofolate aminomethyltransferase (ammonia-forming) | NH4(+) + dihydrolipoylprotein + (6R)-5,10-methylenetetrahydrofolate <-> (6S)-5,6,7,8-tetrahydrofolate + S(8)-aminomethyldihydrolipoylprotein | intracellular | 2.1.2.10 | LMOSLCC2376_1302 or LMOSLCC2376_2433 | -
10-Formyltetrahydrofolate:L-methionyl-tRNA N-formyltransferase | (6S)-5,6,7,8-tetrahydrofolate + N-formylmethionyl-tRNA(fMet) <-> 10-formyltetrahydrofolate(2-) + Met-tRNA(Met) | intracellular | 2.1.2.9 | LMOSLCC2376_1784 | -
5,10-Methenyltetrahydrofolate 5-hydrolase (decyclizing) | H2O + (6R)-5,10-methenyltetrahydrofolate <-> H(+) + 10-formyltetrahydrofolate(2-) | intracellular | 3.5.4.9, 6.3.4.3 | LMOSLCC2376_1314 | -
Formate:tetrahydrofolate ligase (ADP-forming) | ATP + formate + (6S)-5,6,7,8-tetrahydrofolate <-> 10-formyltetrahydrofolate(2-) + ADP + phosphate | intracellular | 3.5.4.9, 6.3.4.3 | LMOSLCC2376_1838 or LMOSLCC2376_1723 or LMOSLCC2376_1724 | -
5,6,7,8-tetrahydrofolate:NAD+ oxidoreductase | 2 H(+) + 2 NADH(2-) + folate <-> (6S)-5,6,7,8-tetrahydrofolate + 2 NAD(+) | intracellular | 1.5.1.3 | LMOSLCC2376_1835 | -
5,10-methylenetetrahydrofolate:NAD+ oxidoreductase | (6R)-5,10-methylenetetrahydrofolate + NAD(+) <-> NADH(2-) + (6R)-5,10-methenyltetrahydrofolate | intracellular | 1.5.1.15, 1.5.1.5 | LMOSLCC2376_1314 | -
5-Formyltetrahydrofolate cyclo-ligase (ADP-forming) | H(+) + ATP + 5-Formyltetrahydrofolate <-> H(+) + (6R)-5,10-methenyltetrahydrofolate + ADP + phosphate | intracellular | 6.3.3.2 | LMOSLCC2376_1290 | -
S-Aminomethyldihydrolipoylprotein:(6S)-tetrahydrofolate aminomethyltransferase (ammonia-forming) | H2O + (6R)-5,10-methenyltetrahydrofolate <-> H(+) + 5-Formyltetrahydrofolate | intracellular | 2.1.2.10 | LMOSLCC2376_1302 | -
5,6,7,8-tetrahydrofolate:NADP+ oxidoreductase | 2 H(+) + 2 NADPH + folate <-> 2 NADP(+) + (6S)-5,6,7,8-tetrahydrofolate | intracellular | 1.5.1.3 | LMOSLCC2376_1835 | -
5-Methyltetrahydrofolate:L-homocysteine S-methyltransferase | L-methionine zwitterion + (6S)-5,6,7,8-tetrahydrofolate <-> homocysteine zwitterion + 5-methyltetrahydrofolate(2-) | intracellular | 2.1.1.13, 2.1.1.14 | LMOSLCC2376_1637 or LMOSLCC2376_1640 | -
5,10-Methylenetetrahydrofolate:D-alanine 2-hydroxymethyltransferase | D-alanine zwitterion + (6R)-5,10-methylenetetrahydrofolate + H2O <-> 2-methylserine zwitterion + (6S)-5,6,7,8-tetrahydrofolate | intracellular | 2.1.2.7 | LMOSLCC2376_1302 or LMOSLCC2376_2433 | -